A KEGG organism pathway
Organism: Candidatus Pseudothioglobus singularis (Prokaryotes > Bacteria > other Gammaproteobacteria > Pseudothioglobus) (part 2 of 2)
Derived from the reference map by orthology, which does not show that the pathway is active here.

[Further reactions]
- Anthraniloyl-CoA <=> 2-Methylquinolin-4-ol. Anthraniloyl-CoA + 2 Malonyl-CoA <=> 2-Methylquinolin-4-ol + 3 CO2 + 3 CoA (R12049, EC 2.3.1.-). Catalysed by acyl carrier protein: acpP (W908_04165).
- Indoleglycerol phosphate <=> Indole. Indoleglycerol phosphate <=> Indole + D-Glyceraldehyde 3-phosphate (R02340, EC 4.2.1.20). Catalysed by tryptophan synthase alpha chain: trpA; tryptophan synthase beta chain: W908_00345.
- L-Methionine <=> S-Adenosyl-L-methionine. Orthophosphate + Diphosphate + S-Adenosyl-L-methionine <=> ATP + L-Methionine + H2O (R00177, EC 2.5.1.6). Catalysed by S-adenosylmethionine synthetase: W908_02675.
- L-Serine <=> O-Acetyl-L-serine. L-Serine + Acetyl-CoA <=> O-Acetyl-L-serine + CoA (R00586, EC 2.3.1.30). Catalysed by serine O-acetyltransferase: W908_04980.
- Chorismate <=> Prephenate (R01715, EC 5.4.99.5). Catalysed by chorismate mutase / prephenate dehydratase: W908_04640.
- Prephenate <=> Phenylpyruvate. Prephenate <=> Phenylpyruvate + H2O + CO2 (R01373, EC 4.2.1.51). Catalysed by chorismate mutase / prephenate dehydratase: W908_04640.
- Phenylpyruvate <=> L-Phenylalanine. L-Phenylalanine + 2-Oxoglutarate <=> Phenylpyruvate + L-Glutamate (R00694, EC 2.6.1.1, 2.6.1.9). Catalysed by aspartate aminotransferase: W908_03370; histidinol-phosphate aminotransferase: W908_04635, W908_07440.
- L-Arogenate <=> L-Phenylalanine. L-Arogenate <=> L-Phenylalanine + H2O + CO2 (R00691, EC 4.2.1.51). Catalysed by chorismate mutase / prephenate dehydratase: W908_04640.
- L-Glutamate + L-Cysteine => gamma-L-Glutamyl-L-cysteine. ATP + L-Glutamate + L-Cysteine <=> ADP + Orthophosphate + gamma-L-Glutamyl-L-cysteine (R00894, EC 6.3.2.2). Catalysed by glutamate---cysteine ligase: W908_07830.
- trans,trans-Farnesyl diphosphate <=> di-trans,poly-cis-Undecaprenyl diphosphate. trans,trans-Farnesyl diphosphate + 8 Isopentenyl diphosphate <=> di-trans,poly-cis-Undecaprenyl diphosphate + 8 Diphosphate (R06447, EC 2.5.1.31). Catalysed by undecaprenyl diphosphate synthase: W908_08650.
- trans,trans-Farnesyl diphosphate <=> all-trans-Octaprenyl diphosphate. trans,trans-Farnesyl diphosphate + 5 Isopentenyl diphosphate <=> all-trans-Octaprenyl diphosphate + 5 Diphosphate (R09248, EC 2.5.1.90). Catalysed by octaprenyl-diphosphate synthase: W908_02780.
- S-Farnesyl protein <=> Protein C-terminal S-farnesyl-L-cysteine. S-Farnesyl protein + H2O <=> Protein C-terminal S-farnesyl-L-cysteine + Peptide (R09845, EC 3.4.24.84). Catalysed by STE24 endopeptidase: W908_05010.
- Acyl-carrier protein + Malonyl-CoA <=> Malonyl-[acyl-carrier protein]. Malonyl-CoA + Acyl-carrier protein <=> CoA + Malonyl-[acyl-carrier protein] (R01626, EC 2.3.1.39). Catalysed by [acyl-carrier-protein] S-malonyltransferase: W908_07235.
- Acetyl-CoA <=> Malonyl-CoA. ATP + Acetyl-CoA + HCO3- <=> ADP + Orthophosphate + Malonyl-CoA (R00742, EC 6.4.1.2). Catalysed by acetyl-CoA carboxylase, biotin carboxylase subunit: W908_00190; acetyl-CoA carboxylase carboxyl transferase subunit alpha: W908_00855; acetyl-CoA carboxylase carboxyl transferase subunit beta: W908_07895; acetyl-CoA carboxylase biotin carboxyl carrier protein: W908_00195.
- Acetaldehyde <=> Acetate. Acetaldehyde + NAD+ + H2O <=> Acetate + NADH + H+ (R00710, EC 1.2.1.3). Catalysed by aldehyde dehydrogenase (NAD+): W908_03365, W908_05380.
- Acetate <=> Acetyl-CoA. ATP + Acetate + CoA <=> AMP + Diphosphate + Acetyl-CoA (R00235, EC 6.2.1.1). Catalysed by acetyl-CoA synthetase: W908_03010.
- Propanoyl-CoA + Acetyl-CoA <=> 2-Methylacetoacetyl-CoA. Propanoyl-CoA + Acetyl-CoA <=> CoA + 2-Methylacetoacetyl-CoA (R00927, EC 2.3.1.16). Catalysed by acetyl-CoA acyltransferase: W908_01535.
- Malonyl-CoA <=> Dodecanoyl-[acyl-carrier protein]. Malonyl-CoA + Acetyl-CoA <=> Dodecanoyl-[acyl-carrier protein] (R11671). Catalysed by 3-oxoacyl-[acyl-carrier protein] reductase: fabG (W908_07230); enoyl-[acyl-carrier protein] reductase I: W908_05890; [acyl-carrier-protein] S-malonyltransferase: W908_07235.
- L-Aspartate <=> Oxaloacetate. L-Aspartate + 2-Oxoglutarate <=> Oxaloacetate + L-Glutamate (R00355, EC 2.6.1.1). Catalysed by aspartate aminotransferase: W908_03370.
- Oxaloacetate <=> Phosphoenolpyruvate. ATP + Oxaloacetate <=> ADP + Phosphoenolpyruvate + CO2 (R00341, EC 4.1.1.49). Catalysed by phosphoenolpyruvate carboxykinase (ATP): W908_01120.
- Pyruvate <=> Phosphoenolpyruvate. ATP + Pyruvate + H2O <=> AMP + Phosphoenolpyruvate + Orthophosphate (R00199, EC 2.7.9.2). Catalysed by pyruvate, water dikinase: W908_08045.
- Pyruvate <=> Phosphoenolpyruvate. ATP + Pyruvate <=> ADP + Phosphoenolpyruvate (R00200, EC 2.7.1.40). Catalysed by pyruvate kinase: W908_08025.
- Pyruvate <=> Acetyl-CoA. Pyruvate + CoA + NAD+ <=> Acetyl-CoA + CO2 + NADH + H+ (R00209, EC 1.2.1.104). Catalysed by pyruvate dehydrogenase E1 component: aceE (W908_03715); dihydrolipoyl dehydrogenase: W908_07500; pyruvate dehydrogenase E2 component (dihydrolipoyllysine-residue acetyltransferase): W908_07495.
- L-Tyrosine <=> 3-(4-Hydroxyphenyl)pyruvate. L-Tyrosine + 2-Oxoglutarate <=> 3-(4-Hydroxyphenyl)pyruvate + L-Glutamate (R00734, EC 2.6.1.1, 2.6.1.9). Catalysed by aspartate aminotransferase: W908_03370; histidinol-phosphate aminotransferase: W908_04635, W908_07440.
- Dimethylallyl diphosphate <=> tRNA containing 6-isopentenyladenosine. Dimethylallyl diphosphate + tRNA adenine <=> Diphosphate + tRNA containing 6-isopentenyladenosine (R01122, EC 2.5.1.75). Catalysed by tRNA dimethylallyltransferase: miaA (W908_02545).
- Dimethylallyl diphosphate <=> 1-Hydroxy-2-methyl-2-butenyl 4-diphosphate. Dimethylallyl diphosphate + 2 Oxidized ferredoxin + H2O <=> 1-Hydroxy-2-methyl-2-butenyl 4-diphosphate + 2 Reduced ferredoxin + 2 H+ (R08210, EC 1.17.7.4). Catalysed by 4-hydroxy-3-methylbut-2-en-1-yl diphosphate reductase: ispH.
- Diacetyl <=> (S)-Acetoin. Diacetyl + NADH + H+ <=> (S)-Acetoin + NAD+ (R09078, EC 1.1.1.304). Catalysed by meso-butanediol dehydrogenase / (S,S)-butanediol dehydrogenase / diacetyl reductase: W908_00510.
- 2-Oxoglutarate <=> Succinyl-CoA. 2-Oxoglutarate + CoA + NAD+ <=> Succinyl-CoA + CO2 + NADH + H+ (R08549, EC 1.2.1.105). Catalysed by dihydrolipoyl dehydrogenase: W908_07500; 2-oxoglutarate dehydrogenase E2 component (dihydrolipoamide succinyltransferase): W908_05705.
- L-Glutamate <=> 2-Oxoglutarate. 2 L-Glutamate + NADP+ <=> L-Glutamine + 2-Oxoglutarate + NADPH + H+ (R00114, EC 1.4.1.13). Catalysed by glutamate synthase (NADPH) large chain: W908_07850; glutamate synthase (NADPH) small chain: W908_06830.
- L-Glutamate <=> L-Glutamyl 5-phosphate. ATP + L-Glutamate <=> ADP + L-Glutamyl 5-phosphate (R00239, EC 2.7.2.11). Catalysed by glutamate 5-kinase: W908_03050.
- L-Glutamate <=> N-Acetyl-L-glutamate. Acetyl-CoA + L-Glutamate <=> CoA + N-Acetyl-L-glutamate (R00259, EC 2.3.1.1). Catalysed by amino-acid N-acetyltransferase: W908_03945; glutamate N-acetyltransferase / amino-acid N-acetyltransferase: argJ (W908_06155).
- N-Acetyl-L-glutamate <=> N-Acetyl-L-glutamate 5-phosphate. ATP + N-Acetyl-L-glutamate <=> ADP + N-Acetyl-L-glutamate 5-phosphate (R02649, EC 2.7.2.8). Catalysed by acetylglutamate kinase: W908_01775.
- Uroporphyrinogen I <=> Coproporphyrinogen I. Uroporphyrinogen I <=> Coproporphyrinogen I + 4 CO2 (R04972, EC 4.1.1.37). Catalysed by uroporphyrinogen decarboxylase: hemE.
- Heme <=> Heme O. Heme + H2O + trans,trans-Farnesyl diphosphate <=> Heme O + Diphosphate (R07411, EC 2.5.1.141). Catalysed by heme o synthase: W908_08635.
- Heme O <=> Heme A. Heme O + H2O + 2 Acceptor <=> Heme A + 2 Reduced acceptor (R07412, EC 1.17.99.9). Catalysed by heme a synthase: W908_08620.
- 3-Phospho-D-glycerate <=> 3-Phospho-D-glyceroyl phosphate. ATP + 3-Phospho-D-glycerate <=> ADP + 3-Phospho-D-glyceroyl phosphate (R01512, EC 2.7.2.3). Catalysed by phosphoglycerate kinase: W908_08030.
- 3-Phospho-D-glycerate <=> 3-Phosphonooxypyruvate. 3-Phospho-D-glycerate + NAD+ <=> 3-Phosphonooxypyruvate + NADH + H+ (R01513, EC 1.1.1.95). Catalysed by D-3-phosphoglycerate dehydrogenase / 2-oxoglutarate reductase: W908_03415.
- L-Serine <=> Pyruvate. L-Serine <=> Pyruvate + Ammonia (R00220, EC 4.3.1.17, 4.3.1.19). Catalysed by L-serine dehydratase: W908_00545; threonine dehydratase: W908_03095.
- L-Serine <=> O-Phospho-L-serine. O-Phospho-L-serine + H2O <=> L-Serine + Orthophosphate (R00582, EC 3.1.3.3). Catalysed by phosphoserine phosphatase: W908_03405.
- O-Phospho-L-serine <=> 3-Phosphonooxypyruvate. O-Phospho-L-serine + 2-Oxoglutarate <=> 3-Phosphonooxypyruvate + L-Glutamate (R04173, EC 2.6.1.52). Catalysed by phosphoserine aminotransferase: W908_03410.
- L-Cystathionine <=> L-Homocysteine. L-Cystathionine + H2O <=> L-Homocysteine + Ammonia + Pyruvate (R01286, EC 4.4.1.13). Catalysed by cysteine-S-conjugate beta-lyase: W908_07955.
- L-Homocysteine <=> L-Methionine. 5-Methyltetrahydrofolate + L-Homocysteine <=> Tetrahydrofolate + L-Methionine (R00946, EC 2.1.1.13). Catalysed by 5-methyltetrahydrofolate--homocysteine methyltransferase: W908_05695, W908_08090.
- 2-(2'-Methylthio)ethylmalic acid <=> 3-(2'-Methylthio)ethylmalic acid (R08620, EC 4.2.1.170). Catalysed by 3-isopropylmalate/(R)-2-methylmalate dehydratase large subunit: W908_02810.
- 2-Oxo-5-methylthiopentanoic acid <=> Homomethionine. 2-Oxo-5-methylthiopentanoic acid + L-Amino acid <=> Homomethionine + 2-Oxo acid (R08622, EC 2.6.1.-). Catalysed by branched-chain amino acid aminotransferase: W908_05005.
- L-Homocysteine <=> L-Methionine. 5-Methyltetrahydropteroyltri-L-glutamate + L-Homocysteine <=> Tetrahydropteroyltri-L-glutamate + L-Methionine (R04405, EC 2.1.1.14). Catalysed by 5-methyltetrahydropteroyltriglutamate--homocysteine methyltransferase: W908_00420.
- D-Glycerate <=> 2-Phospho-D-glycerate. D-Glycerate + ATP <=> 2-Phospho-D-glycerate + ADP (R08572, EC 2.7.1.165). Catalysed by glycerate 2-kinase: W908_01895.
- 2-Phospho-D-glycerate <=> Phosphoenolpyruvate. 2-Phospho-D-glycerate <=> Phosphoenolpyruvate + H2O (R00658, EC 4.2.1.11). Catalysed by enolase 1/2/3: eno (W908_06245).
- 2-Phospho-D-glycerate <=> 3-Phospho-D-glycerate (R01518, EC 5.4.2.12). Catalysed by 2,3-bisphosphoglycerate-independent phosphoglycerate mutase: W908_00140.
- Ammonia <=> L-Glutamine. L-Glutamine + H2O <=> L-Glutamate + Ammonia (R00256, EC 6.3.5.5). Catalysed by carbamoyl-phosphate synthase large subunit: carB; carbamoyl-phosphate synthase small subunit: W908_06870.
- L-Proline <=> (S)-1-Pyrroline-5-carboxylate. L-Proline + NAD+ <=> (S)-1-Pyrroline-5-carboxylate + NADH + H+ (R01248, EC 1.5.1.2). Catalysed by pyrroline-5-carboxylate reductase: W908_00805.
- L-Proline <=> (S)-1-Pyrroline-5-carboxylate. L-Proline + NADP+ <=> (S)-1-Pyrroline-5-carboxylate + NADPH + H+ (R01251, EC 1.5.1.2). Catalysed by pyrroline-5-carboxylate reductase: W908_00805.
- L-Proline <=> (S)-1-Pyrroline-5-carboxylate. L-Proline + Quinone <=> (S)-1-Pyrroline-5-carboxylate + Hydroquinone (R01253, EC 1.5.5.2). Catalysed by RHH-type transcriptional regulator, proline utilization regulon repressor / proline dehydrogenase / delta 1-pyrroline-5-carboxylate dehydrogenase: W908_01515.
- ATP + Glycerol <=> ADP + sn-Glycerol 3-phosphate (R00847, EC 2.7.1.30). Catalysed by glycerol kinase: W908_05185.
- Links D-Glyceraldehyde and D-Glycerate. D-Glyceraldehyde + NAD+ + H2O <=> D-Glycerate + NADH + H+ (R01752, EC 1.2.1.3). Catalysed by aldehyde dehydrogenase (NAD+): W908_03365, W908_05380.
- CDP-diacylglycerol <=> Phosphatidylserine. CDP-diacylglycerol + L-Serine <=> CMP + Phosphatidylserine (R01800, EC 2.7.8.8). Catalysed by CDP-diacylglycerol---serine O-phosphatidyltransferase: W908_03575.
- Phosphatidylserine <=> Phosphatidylethanolamine. Phosphatidylserine <=> Phosphatidylethanolamine + CO2 (R02055, EC 4.1.1.65). Catalysed by phosphatidylserine decarboxylase: W908_06260.
- Phosphatidate <=> CDP-diacylglycerol. CTP + Phosphatidate <=> Diphosphate + CDP-diacylglycerol (R01799, EC 2.7.7.41). Catalysed by phosphatidate cytidylyltransferase: W908_08655.
- Phosphatidate <=> 1-Acyl-sn-glycerol 3-phosphate. Phosphatidate + CoA <=> 1-Acyl-sn-glycerol 3-phosphate + Acyl-CoA (R02241, EC 2.3.1.51). Catalysed by 1-acyl-sn-glycerol-3-phosphate acyltransferase: W908_00355, W908_03960.
- 1,2-Diacyl-sn-glycerol <=> Phosphatidate. ATP + 1,2-Diacyl-sn-glycerol <=> ADP + Phosphatidate (R02240, EC 2.7.1.107). Catalysed by diacylglycerol kinase (ATP): W908_07615.
- ADP <=> ATP. ATP + NDP <=> ADP + Nucleoside triphosphate (R00331, EC 2.7.4.6). Catalysed by nucleoside-diphosphate kinase: W908_02860.
- L-Glutamate 5-semialdehyde <=> L-Glutamyl 5-phosphate. L-Glutamate 5-semialdehyde + Orthophosphate + NADP+ <=> L-Glutamyl 5-phosphate + NADPH + H+ (R03313, EC 1.2.1.41). Catalysed by glutamate-5-semialdehyde dehydrogenase: proA (W908_01155).
- N-Acetyl-L-glutamate 5-semialdehyde <=> N-Acetyl-L-glutamate 5-phosphate. N-Acetyl-L-glutamate 5-semialdehyde + Orthophosphate + NADP+ <=> N-Acetyl-L-glutamate 5-phosphate + NADPH + H+ (R03443, EC 1.2.1.38). Catalysed by N-acetyl-gamma-glutamyl-phosphate reductase: argC (W908_00185).
- sn-Glycerol 3-phosphate <=> Glycerone phosphate. sn-Glycerol 3-phosphate + NAD+ <=> Glycerone phosphate + NADH + H+ (R00842, EC 1.1.1.94). Catalysed by glycerol-3-phosphate dehydrogenase (NAD(P)+): W908_07345.
- sn-Glycerol 3-phosphate <=> Glycerone phosphate. sn-Glycerol 3-phosphate + NADP+ <=> Glycerone phosphate + NADPH + H+ (R00844, EC 1.1.1.94). Catalysed by glycerol-3-phosphate dehydrogenase (NAD(P)+): W908_07345.
- sn-Glycerol 3-phosphate <=> Glycerone phosphate. sn-Glycerol 3-phosphate + FAD <=> Glycerone phosphate + FADH2 (R00848, EC 1.1.5.3). Catalysed by glycerol-3-phosphate dehydrogenase: W908_03155; glycerol-3-phosphate dehydrogenase subunit C: W908_00840.
- sn-Glycerol 3-phosphate <=> 1-Acyl-sn-glycerol 3-phosphate. Acyl phosphate + sn-Glycerol 3-phosphate <=> 1-Acyl-sn-glycerol 3-phosphate + Orthophosphate (R12241, EC 2.3.1.275). Catalysed by acyl phosphate:glycerol-3-phosphate acyltransferase: W908_07465.
- D-Ribulose 5-phosphate <=> D-Xylulose 5-phosphate (R01529, EC 5.1.3.1). Catalysed by ribulose-phosphate 3-epimerase: W908_00135.
- 2-Polyprenyl-6-methoxy-1,4-benzoquinone <=> 2-Polyprenyl-3-methyl-6-methoxy-1,4-benzoquinone. 2-Polyprenyl-6-methoxy-1,4-benzoquinone + S-Adenosyl-L-methionine <=> 2-Polyprenyl-3-methyl-6-methoxy-1,4-benzoquinone + S-Adenosyl-L-homocysteine (R08774). Catalysed by demethylmenaquinone methyltransferase / 2-methoxy-6-polyprenyl-1,4-benzoquinol methylase: ubiE.
- D-Fructose 6-phosphate <=> D-Fructose 1,6-bisphosphate. ATP + D-Fructose 6-phosphate <=> ADP + D-Fructose 1,6-bisphosphate (R00756, EC 2.7.1.11). Catalysed by ATP-dependent phosphofructokinase / diphosphate-dependent phosphofructokinase: W908_00670.
- D-Fructose 1,6-bisphosphate <=> Glycerone phosphate + D-Glyceraldehyde 3-phosphate (R01068, EC 4.1.2.13). Catalysed by fructose-bisphosphate aldolase, class I: W908_08020; fructose-bisphosphate aldolase, class II: W908_01035.
- D-Glyceraldehyde 3-phosphate <=> Glycerone phosphate (R01015, EC 5.3.1.1). Catalysed by triosephosphate isomerase (TIM): W908_00020.
- D-Glyceraldehyde 3-phosphate <=> 3-Phospho-D-glyceroyl phosphate. D-Glyceraldehyde 3-phosphate + Orthophosphate + NAD+ <=> 3-Phospho-D-glyceroyl phosphate + NADH + H+ (R01061, EC 1.2.1.12). Catalysed by glyceraldehyde 3-phosphate dehydrogenase (phosphorylating): W908_08035.
- D-Glyceraldehyde 3-phosphate + D-Fructose 6-phosphate <=> D-Erythrose 4-phosphate + D-Xylulose 5-phosphate. D-Fructose 6-phosphate + D-Glyceraldehyde 3-phosphate <=> D-Erythrose 4-phosphate + D-Xylulose 5-phosphate (R01067, EC 2.2.1.1). Catalysed by transketolase: W908_08040.
- D-Glyceraldehyde 3-phosphate + Sedoheptulose 7-phosphate <=> D-Xylulose 5-phosphate + D-Ribose 5-phosphate. Sedoheptulose 7-phosphate + D-Glyceraldehyde 3-phosphate <=> D-Ribose 5-phosphate + D-Xylulose 5-phosphate (R01641, EC 2.2.1.1). Catalysed by transketolase: W908_08040.
- D-Ribose 5-phosphate <=> 5-Phospho-alpha-D-ribose 1-diphosphate. ATP + D-Ribose 5-phosphate <=> AMP + 5-Phospho-alpha-D-ribose 1-diphosphate (R01049, EC 2.7.6.1). Catalysed by ribose-phosphate pyrophosphokinase: W908_00765.
- D-Ribose 5-phosphate <=> D-Ribulose 5-phosphate (R01056, EC 5.3.1.6). Catalysed by ribose 5-phosphate isomerase A: W908_01760.
- D-Fructose 6-phosphate <=> D-Fructose 1,6-bisphosphate. Diphosphate + D-Fructose 6-phosphate <=> Orthophosphate + D-Fructose 1,6-bisphosphate (R00764, EC 2.7.1.90). Catalysed by ATP-dependent phosphofructokinase / diphosphate-dependent phosphofructokinase: W908_00670.
- 2-Oxoadipate <=> Glutaryl-CoA. 2-Oxoadipate + CoA + NAD+ <=> Glutaryl-CoA + CO2 + NADH + H+ (R01933, EC 1.2.1.-). Catalysed by dihydrolipoyl dehydrogenase: W908_07500; 2-oxoglutarate dehydrogenase E2 component (dihydrolipoamide succinyltransferase): W908_05705.
- Indole <=> L-Tryptophan. L-Serine + Indole <=> L-Tryptophan + H2O (R00674, EC 4.2.1.20). Catalysed by tryptophan synthase alpha chain: trpA; tryptophan synthase beta chain: W908_00345.
- Agmatine <=> Putrescine. Agmatine + H2O <=> Putrescine + Urea (R01157, EC 3.5.3.11). Catalysed by agmatinase: W908_00910, W908_00915, W908_00920, W908_02505.
- Isocitrate <=> Oxalosuccinate. Isocitrate + NADP+ <=> Oxalosuccinate + NADPH + H+ (R01899, EC 1.1.1.42). Catalysed by isocitrate dehydrogenase: W908_03105.
- Oxalosuccinate <=> 2-Oxoglutarate. Oxalosuccinate <=> 2-Oxoglutarate + CO2 (R00268, EC 1.1.1.42). Catalysed by isocitrate dehydrogenase: W908_03105.
- (S)-Malate <=> Fumarate. (S)-Malate <=> Fumarate + H2O (R01082, EC 4.2.1.2). Catalysed by fumarate hydratase, class I: W908_02330.
- D-Glucose 1-phosphate <=> alpha-D-Glucose 6-phosphate (R00959, EC 5.4.2.2). Catalysed by phosphomannomutase / phosphoglucomutase: W908_03710.
- beta-D-Glucose 6-phosphate <=> D-Glucono-1,5-lactone 6-phosphate. beta-D-Glucose 6-phosphate + NADP+ <=> D-Glucono-1,5-lactone 6-phosphate + NADPH + H+ (R02736, EC 1.1.1.363, 1.1.1.49). Catalysed by glucose-6-phosphate 1-dehydrogenase: W908_05060.
- D-Glucono-1,5-lactone 6-phosphate <=> 6-Phospho-D-gluconate. D-Glucono-1,5-lactone 6-phosphate + H2O <=> 6-Phospho-D-gluconate (R02035, EC 3.1.1.31). Catalysed by 6-phosphogluconolactonase: W908_05055.
- 6-Phospho-D-gluconate <=> D-Ribulose 5-phosphate. 6-Phospho-D-gluconate + NADP+ <=> D-Ribulose 5-phosphate + CO2 + NADPH + H+ (R01528, EC 1.1.1.44). Catalysed by 6-phosphogluconate dehydrogenase: W908_05065.
- 6-Phospho-D-gluconate <=> D-Ribulose 5-phosphate. 6-Phospho-D-gluconate + NAD+ <=> D-Ribulose 5-phosphate + CO2 + NADH + H+ (R10221, EC 1.1.1.343). Catalysed by 6-phosphogluconate dehydrogenase: W908_05065.
- beta-D-Glucose 6-phosphate <=> D-Glucono-1,5-lactone 6-phosphate. beta-D-Glucose 6-phosphate + NAD+ <=> D-Glucono-1,5-lactone 6-phosphate + NADH + H+ (R10907, EC 1.1.1.363). Catalysed by glucose-6-phosphate 1-dehydrogenase: W908_05060.
- D-Glucose 1-phosphate <=> D-Glucose 6-phosphate (R08639, EC 5.4.2.2). Catalysed by phosphomannomutase / phosphoglucomutase: W908_03710.
- D-Glucose 6-phosphate <=> D-Glucose. ATP + D-Glucose <=> ADP + D-Glucose 6-phosphate (R00299, EC 2.7.1.2). Catalysed by glucokinase: glk (W908_05045).
- D-Gluconic acid <=> 6-Phospho-D-gluconate. ATP + D-Gluconic acid <=> ADP + 6-Phospho-D-gluconate (R01737, EC 2.7.1.12). Catalysed by gluconokinase: W908_06920.
- 1D-myo-Inositol 3-phosphate <=> myo-Inositol. 1D-myo-Inositol 3-phosphate + H2O <=> myo-Inositol + Orthophosphate (R01187, EC 3.1.3.25). Catalysed by myo-inositol-1(or 4)-monophosphatase: W908_03975.
- myo-Inositol <=> 2,4,6/3,5-Pentahydroxycyclohexanone. myo-Inositol + NAD+ <=> 2,4,6/3,5-Pentahydroxycyclohexanone + NADH + H+ (R01183, EC 1.1.1.18). Catalysed by myo-inositol 2-dehydrogenase / D-chiro-inositol 1-dehydrogenase: W908_00985, W908_05170.
- L-Homoserine <=> O-Succinyl-L-homoserine. Succinyl-CoA + L-Homoserine <=> CoA + O-Succinyl-L-homoserine (R01777, EC 2.3.1.46). Catalysed by homoserine O-acetyltransferase/O-succinyltransferase: W908_01955; homoserine O-succinyltransferase/O-acetyltransferase: W908_08685.
- O-Succinyl-L-homoserine <=> Succinate + L-Cystathionine. O-Succinyl-L-homoserine + L-Cysteine <=> L-Cystathionine + Succinate (R03260, EC 2.5.1.48). Catalysed by cystathionine gamma-synthase: W908_02370.
- Succinate <=> Succinyl-CoA. ATP + Succinate + CoA <=> ADP + Orthophosphate + Succinyl-CoA (R00405, EC 6.2.1.5). Catalysed by succinyl-CoA synthetase alpha subunit: W908_01220; succinyl-CoA synthetase beta subunit: sucC (W908_01225).
- Succinate <=> Fumarate. Quinone + Succinate <=> Hydroquinone + Fumarate (R02164, EC 1.3.5.1). Catalysed by succinate dehydrogenase flavoprotein subunit: sdhA (W908_02190); succinate dehydrogenase iron-sulfur subunit: W908_02195; succinate dehydrogenase cytochrome b subunit: W908_02185.
- L-Threonine <=> Glycine. L-Threonine <=> Glycine + Acetaldehyde (R00751, EC 4.1.2.48). Catalysed by threonine aldolase: W908_05905.
- L-Threonine <=> 2-Oxobutanoate. L-Threonine <=> 2-Oxobutanoate + Ammonia (R00996, EC 4.3.1.19). Catalysed by threonine dehydratase: W908_03095.
- Fe-coproporphyrin III <=> Coproporphyrin III. Fe-coproporphyrin III + 2 H+ <=> Coproporphyrin III + Fe2+ (R11329, EC 4.99.1.9). Catalysed by protoporphyrin/coproporphyrin ferrochelatase: hemH.
- Aminofructose 6-phosphate <=> Iminoerythrose 4-phosphate. Aminofructose 6-phosphate + D-Ribose 5-phosphate <=> Iminoerythrose 4-phosphate + Sedoheptulose 7-phosphate (R06590, EC 2.2.1.1). Catalysed by transketolase: W908_08040.
- AMP <=> ADP. ATP + AMP <=> 2 ADP (R00127, EC 2.7.4.3). Catalysed by adenylate kinase: W908_00665.
- IMP <=> 1-(5'-Phosphoribosyl)-5-formamido-4-imidazolecarboxamide. IMP + H2O <=> 1-(5'-Phosphoribosyl)-5-formamido-4-imidazolecarboxamide (R01127, EC 3.5.4.10). Catalysed by phosphoribosylaminoimidazolecarboxamide formyltransferase / IMP cyclohydrolase: W908_07535.
- Xanthosine 5'-phosphate <=> Xanthosine. Xanthosine 5'-phosphate + H2O <=> Xanthosine + Orthophosphate (R02719, EC 3.1.3.5). Catalysed by 5'-nucleotidase: W908_05995; 5'/3'-nucleotidase: surE (W908_07180); 5'-nucleotidase / UDP-sugar diphosphatase: W908_04835.
- Xanthosine <=> Xanthine. Xanthosine + Orthophosphate <=> Xanthine + alpha-D-Ribose 1-phosphate (R02297, EC 2.4.2.1). Catalysed by purine-nucleoside phosphorylase: W908_05370; purine/pyrimidine-nucleoside phosphorylase: W908_01695.
- L-Asparagine <=> L-Aspartate. L-Asparagine + H2O <=> L-Aspartate + Ammonia (R00485, EC 3.5.1.1). Catalysed by L-asparaginase: W908_01790.
- Sulfate <=> Adenylyl sulfate. ATP + Sulfate <=> Diphosphate + Adenylyl sulfate (R00529, EC 2.7.7.4). Catalysed by bifunctional enzyme CysN/CysC: W908_00550; sulfate adenylyltransferase: sat (W908_01285).
- L-Asparagine <=> L-Aspartate. ATP + L-Aspartate + L-Glutamine + H2O <=> AMP + Diphosphate + L-Asparagine + L-Glutamate (R00578, EC 6.3.5.4). Catalysed by asparagine synthase (glutamine-hydrolysing): W908_02815.
- 5-Phosphoribosylamine <=> 5-Phospho-alpha-D-ribose 1-diphosphate. 5-Phosphoribosylamine + Diphosphate + L-Glutamate <=> L-Glutamine + 5-Phospho-alpha-D-ribose 1-diphosphate + H2O (R01072, EC 2.4.2.14). Catalysed by amidophosphoribosyltransferase: W908_07740.
- L-Leucine <=> 4-Methyl-2-oxopentanoate. L-Leucine + 2-Oxoglutarate <=> 4-Methyl-2-oxopentanoate + L-Glutamate (R01090, EC 2.6.1.42). Catalysed by branched-chain amino acid aminotransferase: W908_05005.
- Butanoyl-CoA <=> Crotonoyl-CoA. Butanoyl-CoA + FAD <=> FADH2 + Crotonoyl-CoA (R01175, EC 1.3.8.7). Catalysed by acyl-CoA dehydrogenase: W908_01595.
- alpha-D-Glucose <=> beta-D-Glucose (R01602, EC 5.1.3.3). Catalysed by aldose 1-epimerase: W908_00480.
- beta-D-Glucose <=> beta-D-Glucose 6-phosphate. ATP + beta-D-Glucose <=> ADP + beta-D-Glucose 6-phosphate (R01600, EC 2.7.1.2). Catalysed by glucokinase: glk.
- Apo-[acyl-carrier protein] <=> Acyl-carrier protein. CoA + Apo-[acyl-carrier protein] <=> Adenosine 3',5'-bisphosphate + Acyl-carrier protein (R01625, EC 2.7.8.7). Catalysed by holo-[acyl-carrier protein] synthase: W908_04400.
- alpha-D-Glucose <=> alpha-D-Glucose 6-phosphate. ATP + alpha-D-Glucose <=> ADP + alpha-D-Glucose 6-phosphate (R01786, EC 2.7.1.2). Catalysed by glucokinase: glk.
- N-Acetylornithine <=> N-Acetyl-L-glutamate 5-semialdehyde. N-Acetylornithine + 2-Oxoglutarate <=> N-Acetyl-L-glutamate 5-semialdehyde + L-Glutamate (R02283, EC 2.6.1.11). Catalysed by acetylornithine/N-succinyldiaminopimelate aminotransferase: W908_03600.
- (S)-2-Methylbutanoyl-CoA <=> 2-Methylbut-2-enoyl-CoA. (S)-2-Methylbutanoyl-CoA + Acceptor <=> 2-Methylbut-2-enoyl-CoA + Reduced acceptor (R03172, EC 1.3.8.7). Catalysed by acyl-CoA dehydrogenase: W908_01595.
- (S,S)-Butane-2,3-diol <=> (S)-Acetoin. (S,S)-Butane-2,3-diol + NAD+ <=> (S)-Acetoin + NADH + H+ (R03707, EC 1.1.1.76). Catalysed by meso-butanediol dehydrogenase / (S,S)-butanediol dehydrogenase / diacetyl reductase: W908_00510.
- 5-Phosphoribosylamine <=> 5'-Phosphoribosylglycinamide. ATP + 5-Phosphoribosylamine + Glycine <=> ADP + Orthophosphate + 5'-Phosphoribosylglycinamide (R04144, EC 6.3.4.13). Catalysed by phosphoribosylamine---glycine ligase: W908_08425.
- 5'-Phosphoribosylglycinamide <=> 5'-Phosphoribosyl-N-formylglycinamide. 10-Formyltetrahydrofolate + 5'-Phosphoribosylglycinamide <=> Tetrahydrofolate + 5'-Phosphoribosyl-N-formylglycinamide (R04325, EC 2.1.2.2). Catalysed by phosphoribosylglycinamide formyltransferase 1: purN (W908_02030).
- 5'-Phosphoribosyl-N-formylglycinamide <=> 2-(Formamido)-N1-(5'-phosphoribosyl)acetamidine. ATP + 5'-Phosphoribosyl-N-formylglycinamide + L-Glutamine + H2O <=> ADP + Orthophosphate + 2-(Formamido)-N1-(5'-phosphoribosyl)acetamidine + L-Glutamate (R04463, EC 6.3.5.3). Catalysed by phosphoribosylformylglycinamidine synthase: W908_02910.
- 2-(Formamido)-N1-(5'-phosphoribosyl)acetamidine <=> Aminoimidazole ribotide. ATP + 2-(Formamido)-N1-(5'-phosphoribosyl)acetamidine <=> ADP + Orthophosphate + Aminoimidazole ribotide (R04208, EC 6.3.3.1). Catalysed by phosphoribosylformylglycinamidine cyclo-ligase: W908_02035.
- Aminoimidazole ribotide <=> 5-Carboxyamino-1-(5-phospho-D-ribosyl)imidazole. ATP + Aminoimidazole ribotide + HCO3- <=> ADP + Orthophosphate + 5-Carboxyamino-1-(5-phospho-D-ribosyl)imidazole (R07404, EC 6.3.4.18). Catalysed by 5-(carboxyamino)imidazole ribonucleotide synthase: W908_06715.
- 5-Carboxyamino-1-(5-phospho-D-ribosyl)imidazole <=> 1-(5-Phospho-D-ribosyl)-5-amino-4-imidazolecarboxylate (R07405, EC 5.4.99.18). Catalysed by 5-(carboxyamino)imidazole ribonucleotide mutase: W908_06710.
- 1-(5-Phospho-D-ribosyl)-5-amino-4-imidazolecarboxylate <=> 1-(5'-Phosphoribosyl)-5-amino-4-(N-succinocarboxamide)-imidazole. ATP + 1-(5-Phospho-D-ribosyl)-5-amino-4-imidazolecarboxylate + L-Aspartate <=> ADP + Orthophosphate + 1-(5'-Phosphoribosyl)-5-amino-4-(N-succinocarboxamide)-imidazole (R04591, EC 6.3.2.6). Catalysed by phosphoribosylaminoimidazole-succinocarboxamide synthase: W908_08670.
- 1-(5'-Phosphoribosyl)-5-amino-4-(N-succinocarboxamide)-imidazole <=> 1-(5'-Phosphoribosyl)-5-amino-4-imidazolecarboxamide. 1-(5'-Phosphoribosyl)-5-amino-4-(N-succinocarboxamide)-imidazole <=> Fumarate + 1-(5'-Phosphoribosyl)-5-amino-4-imidazolecarboxamide (R04559, EC 4.3.2.2). Catalysed by adenylosuccinate lyase: W908_07640.
- 1-(5'-Phosphoribosyl)-5-amino-4-imidazolecarboxamide <=> 1-(5'-Phosphoribosyl)-5-formamido-4-imidazolecarboxamide. 10-Formyltetrahydrofolate + 1-(5'-Phosphoribosyl)-5-amino-4-imidazolecarboxamide <=> Tetrahydrofolate + 1-(5'-Phosphoribosyl)-5-formamido-4-imidazolecarboxamide (R04560, EC 2.1.2.3). Catalysed by phosphoribosylaminoimidazolecarboxamide formyltransferase / IMP cyclohydrolase: W908_07535.
- 2-Octaprenyl-6-methoxy-1,4-benzoquinone <=> 2-Octaprenyl-3-methyl-6-methoxy-1,4-benzoquinone. 2-Octaprenyl-6-methoxy-1,4-benzoquinone + S-Adenosyl-L-methionine <=> 2-Octaprenyl-3-methyl-6-methoxy-1,4-benzoquinone + S-Adenosyl-L-homocysteine (R04990). Catalysed by demethylmenaquinone methyltransferase / 2-methoxy-6-polyprenyl-1,4-benzoquinol methylase: ubiE.
- 2-Octaprenyl-3-methyl-5-hydroxy-6-methoxy-1,4-benzoquinone <=> Ubiquinone-8. 2-Octaprenyl-3-methyl-5-hydroxy-6-methoxy-1,4-benzoquinone + S-Adenosyl-L-methionine <=> Ubiquinone-8 + S-Adenosyl-L-homocysteine (R05614, EC 2.1.1.64). Catalysed by 2-polyprenyl-6-hydroxyphenyl methylase / 3-demethylubiquinone-9 3-methyltransferase: W908_05565.
- meso-2,3-Butanediol <=> (R)-Acetoin. meso-2,3-Butanediol + NAD+ <=> (R)-Acetoin + NADH + H+ (R10505, EC 1.1.1.-). Catalysed by meso-butanediol dehydrogenase / (S,S)-butanediol dehydrogenase / diacetyl reductase: W908_00510.
- UDP-glucose <=> D-Glucose 1-phosphate. UTP + D-Glucose 1-phosphate <=> Diphosphate + UDP-glucose (R00289, EC 2.7.7.9). Catalysed by UTP--glucose-1-phosphate uridylyltransferase: W908_06950.
- D-Fructose <=> D-Fructose 6-phosphate. ATP + D-Fructose <=> ADP + D-Fructose 6-phosphate (R00760, EC 2.7.1.4). Catalysed by fructokinase: W908_01965.
- Enzyme N6-(dihydrolipoyl)lysine + NAD+ <=> Enzyme N6-(lipoyl)lysine + NADH + H+ (R07618, EC 1.8.1.4). Catalysed by dihydrolipoyl dehydrogenase: W908_07500.

[Other genes on the map]
- W908_03885: phosphate acyltransferase [K03621; EC 2.3.1.274]

This pathway is Biosynthesis of secondary metabolites - Candidatus Pseudothioglobus singularis.
KEGG pathway tsn01110

[Modules complete in this genome]
- Valine/isoleucine biosynthesis, pyruvate => valine / 2-oxobutanoate => isoleucine (M00019)
- Tryptophan biosynthesis, chorismate => tryptophan (M00023)
- Histidine biosynthesis, PRPP => histidine (M00026)
- Glyoxylate cycle (M00012)
- Heme biosynthesis, plants and bacteria, glutamate => heme (M00121)
- Leucine biosynthesis, 2-oxoisovalerate => 2-oxoisocaproate (M00432)
- Siroheme biosynthesis, glutamyl-tRNA => siroheme (M00846)
- dTDP-L-Rha biosynthesis, Glc-1P => dTDP-L-Rha (M00793)

[Related pathways]
- Glycolysis / Gluconeogenesis; Citrate cycle (TCA cycle); Pentose phosphate pathway; Ascorbate and aldarate metabolism; Ubiquinone and other terpenoid-quinone biosynthesis; Arginine biosynthesis; Purine metabolism; Alanine, aspartate and glutamate metabolism; Glycine, serine and threonine metabolism; Monobactam biosynthesis; Cysteine and methionine metabolism; Valine, leucine and isoleucine degradation; Valine, leucine and isoleucine biosynthesis; Lysine biosynthesis; Carbapenem biosynthesis; Histidine metabolism; Tryptophan metabolism; Phenylalanine, tyrosine and tryptophan biosynthesis; Novobiocin biosynthesis; Cyanoamino acid metabolism; Starch and sucrose metabolism; Streptomycin biosynthesis; Polyketide sugar unit biosynthesis; Acarbose and validamycin biosynthesis; Glycerophospholipid metabolism; alpha-Linolenic acid metabolism; Glyoxylate and dicarboxylate metabolism; Butanoate metabolism; Riboflavin metabolism; Pantothenate and CoA biosynthesis; Porphyrin metabolism; Terpenoid backbone biosynthesis; Biosynthesis of various plant secondary metabolites
